Model Exported from COBRA Toolbox (NiravBhattLab/Agenti_AI_for_COBRA): Pyruvate metabolism
Organism: Lactococcus cremoris subsp. cremoris MG1363
7 reactions.

1. L lactate dehydrogenase, EC 1.1.1.27
   NAD+ + L_Lactate + 1.125 pseud c <=> H + Nicotinamide adenine dinucleotide reduced + Pyruvate  (cytoplasm)

2. pyruvate carboxylase, EC 6.4.1.1
   ATP + Pyruvate + Bicarbonate => ADP + H + Phosphate + Oxaloacetate  (cytoplasm)

3. pyruvate dehydrogenase, EC 1.2.1, 1.2.1.51, 1.2.4.1
   Coenzyme_A + NAD+ + Pyruvate => Nicotinamide adenine dinucleotide reduced + CO2 + Acetyl_CoA  (cytoplasm) Closed in the default model.

4. Formate C acetyltransferase, EC 2.3.1.54
   Coenzyme_A + Pyruvate + pseud c <=> Acetyl_CoA + Formate  (cytoplasm)

5. phosphotransacetylase, EC 2.3.1.8
   Phosphate + Acetyl_CoA <=> Coenzyme_A + Acetyl_phosphate  (cytoplasm)

6. pyruvate oxidase
   H + Phosphate + Pyruvate + O2 => CO2 + Acetyl_phosphate + Hydrogen_peroxide  (cytoplasm)

7. pyruvate kinase, EC 2.7.1.40
   ADP + H + Phosphoenolpyruvate => ATP + Pyruvate  (cytoplasm)